# Metabolic pathways - Acinetobacter lanii (part 2 of 7)
KEGG pathway alj01100
Organism: Acinetobacter lanii (Prokaryotes > Bacteria > other Gammaproteobacteria > Acinetobacter)
Genes are placed on KEGG's reference pathway by orthology. The organism may not use every step.

Histidine biosynthesis, PRPP => histidine (module M00026, complete in this genome)
Step 5: N-(5'-Phospho-D-1'-ribulosylformimino)-5-amino-1-(5''-phospho-D-ribosyl)-4-imidazolecarboxamide <=> D-erythro-1-(Imidazol-4-yl)glycerol 3-phosphate. N-(5'-Phospho-D-1'-ribulosylformimino)-5-amino-1-(5''-phospho-D-ribosyl)-4-imidazolecarboxamide + L-Glutamine <=> D-erythro-1-(Imidazol-4-yl)glycerol 3-phosphate + 1-(5'-Phosphoribosyl)-5-amino-4-imidazolecarboxamide + L-Glutamate (R04558, EC 4.3.2.10). Catalysed by imidazole glycerol-phosphate synthase subunit HisF: hisF (G8D99_01070); imidazole glycerol-phosphate synthase subunit HisH: hisH (G8D99_01145).
Step 6: D-erythro-1-(Imidazol-4-yl)glycerol 3-phosphate <=> 3-(Imidazol-4-yl)-2-oxopropyl phosphate. D-erythro-1-(Imidazol-4-yl)glycerol 3-phosphate <=> 3-(Imidazol-4-yl)-2-oxopropyl phosphate + H2O (R03457, EC 4.2.1.19). Catalysed by imidazoleglycerol-phosphate dehydratase: hisB (G8D99_01150).
Step 7: 3-(Imidazol-4-yl)-2-oxopropyl phosphate <=> L-Histidinol phosphate. L-Histidinol phosphate + 2-Oxoglutarate <=> 3-(Imidazol-4-yl)-2-oxopropyl phosphate + L-Glutamate (R03243, EC 2.6.1.9). Catalysed by histidinol-phosphate aminotransferase: G8D99_12110.
Step 8: L-Histidinol phosphate <=> L-Histidinol. L-Histidinol phosphate + H2O <=> L-Histidinol + Orthophosphate (R03013, EC 3.1.3.15). Catalysed by histidinol-phosphatase: G8D99_13315.
Step 9: L-Histidinol <=> L-Histidinal. L-Histidinol + NAD+ <=> L-Histidinal + NADH + H+ (R03012, EC 1.1.1.23). Catalysed by histidinol dehydrogenase: hisD (G8D99_12115).
Step 10: L-Histidinal <=> L-Histidine. L-Histidinal + H2O + NAD+ <=> L-Histidine + NADH + H+ (R01163, EC 1.1.1.23). Catalysed by histidinol dehydrogenase: hisD.

Lysine biosynthesis, succinyl-DAP pathway, aspartate => lysine (module M00016, complete in this genome)
Step 1: L-Aspartate <=> 4-Phospho-L-aspartate. ATP + L-Aspartate <=> ADP + 4-Phospho-L-aspartate (R00480, EC 2.7.2.4). Catalysed by aspartate kinase: G8D99_05200.
Step 2: 4-Phospho-L-aspartate <=> L-Aspartate 4-semialdehyde. L-Aspartate 4-semialdehyde + Orthophosphate + NADP+ <=> 4-Phospho-L-aspartate + NADPH + H+ (R02291, EC 1.2.1.11). Catalysed by aspartate-semialdehyde dehydrogenase: asd (G8D99_13230).
Step 3: L-Aspartate 4-semialdehyde <=> (2S,4S)-4-Hydroxy-2,3,4,5-tetrahydrodipicolinate. L-Aspartate 4-semialdehyde + Pyruvate <=> (2S,4S)-4-Hydroxy-2,3,4,5-tetrahydrodipicolinate + H2O (R10147, EC 4.3.3.7). Catalysed by 4-hydroxy-tetrahydrodipicolinate synthase: G8D99_00390.
Step 4: (2S,4S)-4-Hydroxy-2,3,4,5-tetrahydrodipicolinate <=> 2,3,4,5-Tetrahydrodipicolinate. 2,3,4,5-Tetrahydrodipicolinate + NAD+ + H2O <=> (2S,4S)-4-Hydroxy-2,3,4,5-tetrahydrodipicolinate + NADH + H+ (R04198, EC 1.17.1.8). Catalysed by 4-hydroxy-tetrahydrodipicolinate reductase: dapB (G8D99_00305). Alternatively: 2,3,4,5-Tetrahydrodipicolinate + NADP+ + H2O <=> (2S,4S)-4-Hydroxy-2,3,4,5-tetrahydrodipicolinate + NADPH + H+ (R04199, EC 1.17.1.8). Catalysed by 4-hydroxy-tetrahydrodipicolinate reductase: dapB.
Step 5: 2,3,4,5-Tetrahydrodipicolinate <=> N-Succinyl-2-L-amino-6-oxoheptanedioate. Succinyl-CoA + 2,3,4,5-Tetrahydrodipicolinate + H2O <=> CoA + N-Succinyl-2-L-amino-6-oxoheptanedioate (R04365, EC 2.3.1.117). Catalysed by 2,3,4,5-tetrahydropyridine-2,6-dicarboxylate N-succinyltransferase: dapD (G8D99_10110).
Step 6: N-Succinyl-2-L-amino-6-oxoheptanedioate <=> N-Succinyl-LL-2,6-diaminoheptanedioate. N-Succinyl-LL-2,6-diaminoheptanedioate + 2-Oxoglutarate <=> N-Succinyl-2-L-amino-6-oxoheptanedioate + L-Glutamate (R04475, EC 2.6.1.17). Catalysed by acetylornithine/N-succinyldiaminopimelate aminotransferase: G8D99_05050; N-succinyldiaminopimelate aminotransferase: dapC (G8D99_06110).
Step 7: N-Succinyl-LL-2,6-diaminoheptanedioate <=> LL-2,6-Diaminoheptanedioate. N-Succinyl-LL-2,6-diaminoheptanedioate + H2O <=> Succinate + LL-2,6-Diaminoheptanedioate (R02734, EC 3.5.1.18). Catalysed by succinyl-diaminopimelate desuccinylase: dapE (G8D99_03620).
Step 8: LL-2,6-Diaminoheptanedioate <=> meso-2,6-Diaminoheptanedioate (R02735, EC 5.1.1.7). Catalysed by diaminopimelate epimerase: dapF (G8D99_04500).
Step 9: meso-2,6-Diaminoheptanedioate <=> L-Lysine. meso-2,6-Diaminoheptanedioate <=> L-Lysine + CO2 (R00451, EC 4.1.1.20). Catalysed by diaminopimelate decarboxylase: lysA (G8D99_04495).

Heme biosynthesis, plants and bacteria, glutamate => heme (module M00121, complete in this genome)
Step 1: L-Glutamate <=> L-Glutamyl-tRNA(Glu). tRNA(Glu) + L-Glutamate + ATP <=> L-Glutamyl-tRNA(Glu) + Diphosphate + AMP (R05578, EC 6.1.1.17). Catalysed by glutamyl-tRNA synthetase: G8D99_01255.
Step 2: L-Glutamyl-tRNA(Glu) <=> (S)-4-Amino-5-oxopentanoate. L-Glutamyl-tRNA(Glu) + NADPH + H+ <=> (S)-4-Amino-5-oxopentanoate + tRNA(Glu) + NADP+ (R04109, EC 1.2.1.70). Catalysed by glutamyl-tRNA reductase: G8D99_11180.
Step 3: (S)-4-Amino-5-oxopentanoate <=> 5-Aminolevulinate. 5-Aminolevulinate <=> (S)-4-Amino-5-oxopentanoate (R02272, EC 5.4.3.8). Catalysed by glutamate-1-semialdehyde 2,1-aminomutase: hemL (G8D99_10300).
Step 4: 5-Aminolevulinate <=> Porphobilinogen. 2 5-Aminolevulinate <=> Porphobilinogen + 2 H2O (R00036, EC 4.2.1.24). Catalysed by porphobilinogen synthase: hemB (G8D99_11745).
Step 5: Porphobilinogen <=> Hydroxymethylbilane. 4 Porphobilinogen + H2O <=> Hydroxymethylbilane + 4 Ammonia (R00084, EC 2.5.1.61). Catalysed by hydroxymethylbilane synthase: hemC (G8D99_14280).
Step 6: Hydroxymethylbilane <=> Uroporphyrinogen III. Hydroxymethylbilane <=> Uroporphyrinogen III + H2O (R03165, EC 4.2.1.75). Catalysed by uroporphyrinogen-III synthase: G8D99_07490, G8D99_14275.
Step 7: Uroporphyrinogen III <=> Coproporphyrinogen III. Uroporphyrinogen III <=> Coproporphyrinogen III + 4 CO2 (R03197, EC 4.1.1.37). Catalysed by uroporphyrinogen decarboxylase: G8D99_04310.
Step 8: Coproporphyrinogen III <=> Protoporphyrinogen IX. Coproporphyrinogen III + Oxygen <=> Protoporphyrinogen IX + 2 CO2 + 2 H2O (R03220, EC 1.3.3.3). Catalysed by coproporphyrinogen III oxidase: hemF (G8D99_01730).
Step 9: Protoporphyrinogen IX <=> Protoporphyrin. Protoporphyrinogen IX + 3 Acceptor <=> Protoporphyrin + 3 Reduced acceptor (R12605, EC 1.3.99.-). Catalysed by protoporphyrinogen IX oxidase: hemJ (G8D99_11955).
Step 10: Protoporphyrin <=> Heme. Protoporphyrin + Fe2+ <=> Heme + 2 H+ (R00310, EC 4.98.1.1). Catalysed by protoporphyrin/coproporphyrin ferrochelatase: hemH (G8D99_01640).

Gluconeogenesis, oxaloacetate => fructose-6P (module M00003, complete in this genome)
Step 1: Oxaloacetate <=> Phosphoenolpyruvate. GTP + Oxaloacetate <=> GDP + Phosphoenolpyruvate + CO2 (R00431, EC 4.1.1.32). Catalysed by phosphoenolpyruvate carboxykinase (GTP): G8D99_04210. Alternatively: ITP + Oxaloacetate <=> IDP + Phosphoenolpyruvate + CO2 (R00726, EC 4.1.1.32). Catalysed by phosphoenolpyruvate carboxykinase (GTP): G8D99_04210.
Step 2: Phosphoenolpyruvate <=> 2-Phospho-D-glycerate. 2-Phospho-D-glycerate <=> Phosphoenolpyruvate + H2O (R00658, EC 4.2.1.11). Catalysed by enolase 1/2/3: eno (G8D99_06835).
Step 3: 2-Phospho-D-glycerate <=> 3-Phospho-D-glycerate (R01518, EC 5.4.2.12). Catalysed by 2,3-bisphosphoglycerate-independent phosphoglycerate mutase: G8D99_14425.
Step 4: 3-Phospho-D-glycerate <=> 3-Phospho-D-glyceroyl phosphate. ATP + 3-Phospho-D-glycerate <=> ADP + 3-Phospho-D-glyceroyl phosphate (R01512, EC 2.7.2.3). Catalysed by phosphoglycerate kinase: G8D99_09155.
Step 5: 3-Phospho-D-glyceroyl phosphate <=> D-Glyceraldehyde 3-phosphate. D-Glyceraldehyde 3-phosphate + Orthophosphate + NAD+ <=> 3-Phospho-D-glyceroyl phosphate + NADH + H+ (R01061, EC 1.2.1.12). Catalysed by glyceraldehyde 3-phosphate dehydrogenase (phosphorylating): G8D99_05210, G8D99_09920.
Step 6: D-Glyceraldehyde 3-phosphate <=> Glycerone phosphate (R01015, EC 5.3.1.1). Catalysed by triosephosphate isomerase (TIM): G8D99_13925.
Step 7: Glycerone phosphate + D-Glyceraldehyde 3-phosphate <=> D-Fructose 1,6-bisphosphate. D-Fructose 1,6-bisphosphate <=> Glycerone phosphate + D-Glyceraldehyde 3-phosphate (R01068, EC 4.1.2.13). Catalysed by fructose-bisphosphate aldolase, class II: G8D99_09145.
Step 8: D-Fructose 1,6-bisphosphate <=> D-Fructose 6-phosphate. D-Fructose 1,6-bisphosphate + H2O <=> D-Fructose 6-phosphate + Orthophosphate (R00762, EC 3.1.3.11). Catalysed by fructose-1,6-bisphosphatase I: G8D99_04910.

Deoxyribonucleotide biosynthesis, ADP/GDP/CDP/UDP => dATP/dGTP/dCTP/dUTP (module M00053, complete in this genome)
Step 1: ADP <=> dADP. dADP + Thioredoxin disulfide + H2O <=> Thioredoxin + ADP (R02017, EC 1.17.4.1). Catalysed by ribonucleoside-diphosphate reductase alpha chain: G8D99_03300; ribonucleoside-diphosphate reductase beta chain: G8D99_03295.
Step 2: dADP <=> dATP. ATP + dADP <=> ADP + dATP (R01137, EC 2.7.4.6). Catalysed by nucleoside-diphosphate kinase: ndk (G8D99_02480).
Step 3: New starting compound: GDP <=> dGDP. dGDP + Thioredoxin disulfide + H2O <=> GDP + Thioredoxin (R02019, EC 1.17.4.1). Catalysed by ribonucleoside-diphosphate reductase alpha chain: G8D99_03300; ribonucleoside-diphosphate reductase beta chain: G8D99_03295.
Step 4: dGDP <=> dGTP. ATP + dGDP <=> ADP + dGTP (R01857, EC 2.7.4.6). Catalysed by nucleoside-diphosphate kinase: ndk.
Step 5: New starting compound: CDP <=> dCDP. dCDP + Thioredoxin disulfide + H2O <=> Thioredoxin + CDP (R02024, EC 1.17.4.1). Catalysed by ribonucleoside-diphosphate reductase alpha chain: G8D99_03300; ribonucleoside-diphosphate reductase beta chain: G8D99_03295.
Step 6: dCDP <=> dCTP. ATP + dCDP <=> ADP + dCTP (R02326, EC 2.7.4.6). Catalysed by nucleoside-diphosphate kinase: ndk.
Step 7: New starting compound: UDP <=> dUDP. dUDP + Thioredoxin disulfide + H2O <=> Thioredoxin + UDP (R02018, EC 1.17.4.1). Catalysed by ribonucleoside-diphosphate reductase alpha chain: G8D99_03300; ribonucleoside-diphosphate reductase beta chain: G8D99_03295.
Step 8: dUDP <=> dUTP. ATP + dUDP <=> ADP + dUTP (R02331, EC 2.7.4.6). Catalysed by nucleoside-diphosphate kinase: ndk.

Benzoate degradation, benzoate => catechol / methylbenzoate => methylcatechol (module M00551, complete in this genome)
Step 1: Benzoate <=> (1R,6S)-1,6-Dihydroxycyclohexa-2,4-diene-1-carboxylate. Benzoate + NADH + H+ + Oxygen <=> (1R,6S)-1,6-Dihydroxycyclohexa-2,4-diene-1-carboxylate + NAD+ (R05621, EC 1.14.12.10). Catalysed by benzoate/toluate 1,2-dioxygenase subunit alpha: benA (G8D99_08460); benzoate/toluate 1,2-dioxygenase subunit beta: benB (G8D99_08465); benzoate/toluate 1,2-dioxygenase reductase component: G8D99_08470.
Step 2: (1R,6S)-1,6-Dihydroxycyclohexa-2,4-diene-1-carboxylate <=> Catechol. (1R,6S)-1,6-Dihydroxycyclohexa-2,4-diene-1-carboxylate + NAD+ <=> Catechol + NADH + CO2 + H+ (R00813, EC 1.3.1.25). Catalysed by dihydroxycyclohexadiene carboxylate dehydrogenase: G8D99_08475.
Step 3: New starting compound: Toluate <=> cis-1,2-Dihydroxy-4-methylcyclohexa-3,5-diene-1-carboxylate. Toluate + Oxygen + NADH + H+ <=> cis-1,2-Dihydroxy-4-methylcyclohexa-3,5-diene-1-carboxylate + NAD+ (R05290, EC 1.14.12.-). Catalysed by benzoate/toluate 1,2-dioxygenase subunit alpha: benA; benzoate/toluate 1,2-dioxygenase subunit beta: benB; benzoate/toluate 1,2-dioxygenase reductase component: G8D99_08470.
Step 4: cis-1,2-Dihydroxy-4-methylcyclohexa-3,5-diene-1-carboxylate <=> 4-Methylcatechol. cis-1,2-Dihydroxy-4-methylcyclohexa-3,5-diene-1-carboxylate + NAD+ <=> 4-Methylcatechol + CO2 + NADH + H+ (R05292, EC 1.3.1.67). Catalysed by dihydroxycyclohexadiene carboxylate dehydrogenase: G8D99_08475.
Step 5: New starting compound: o-Toluate <=> 1,2-Dihydroxy-6-methylcyclohexa-3,5-dienecarboxylate. o-Toluate + Oxygen + NADH + H+ <=> 1,2-Dihydroxy-6-methylcyclohexa-3,5-dienecarboxylate + NAD+ (R05428, EC 1.14.12.-). Catalysed by benzoate/toluate 1,2-dioxygenase subunit alpha: benA; benzoate/toluate 1,2-dioxygenase subunit beta: benB; benzoate/toluate 1,2-dioxygenase reductase component: G8D99_08470.
Step 6: 1,2-Dihydroxy-6-methylcyclohexa-3,5-dienecarboxylate <=> 2,3-Dihydroxytoluene. 1,2-Dihydroxy-6-methylcyclohexa-3,5-dienecarboxylate + NAD+ <=> 2,3-Dihydroxytoluene + NADH + CO2 + H+ (R05314, EC 1.3.1.68). Catalysed by dihydroxycyclohexadiene carboxylate dehydrogenase: G8D99_08475.
Step 7: New starting compound: m-Methylbenzoate <=> 1,6-Dihydroxy-5-methylcyclohexa-2,4-dienecarboxylate. m-Methylbenzoate + NADH + Oxygen + H+ <=> 1,6-Dihydroxy-5-methylcyclohexa-2,4-dienecarboxylate + NAD+ (R05665, EC 1.14.12.-). Catalysed by benzoate/toluate 1,2-dioxygenase subunit alpha: benA; benzoate/toluate 1,2-dioxygenase subunit beta: benB; benzoate/toluate 1,2-dioxygenase reductase component: G8D99_08470.
Step 8: 1,6-Dihydroxy-5-methylcyclohexa-2,4-dienecarboxylate <=> 2,3-Dihydroxytoluene. 1,6-Dihydroxy-5-methylcyclohexa-2,4-dienecarboxylate + NAD+ <=> 2,3-Dihydroxytoluene + CO2 + NADH + H+ (R05309, EC 1.3.1.-). Catalysed by dihydroxycyclohexadiene carboxylate dehydrogenase: G8D99_08475.

Siroheme biosynthesis, glutamyl-tRNA => siroheme (module M00846, complete in this genome)
Step 1: L-Glutamyl-tRNA(Glu) <=> (S)-4-Amino-5-oxopentanoate. Reaction R04109 (G8D99_11180), as in step 2 of module M00121.
Step 2: (S)-4-Amino-5-oxopentanoate <=> 5-Aminolevulinate. Reaction R02272 (hemL), as in step 3 of module M00121.
Step 3: 5-Aminolevulinate <=> Porphobilinogen. Reaction R00036 (hemB), as in step 4 of module M00121.
Step 4: Porphobilinogen <=> Hydroxymethylbilane. Reaction R00084 (hemC), as in step 5 of module M00121.
Step 5: Hydroxymethylbilane <=> Uroporphyrinogen III. Reaction R03165 (G8D99_07490, G8D99_14275), as in step 6 of module M00121.
Step 6: Uroporphyrinogen III <=> Precorrin 2. 2 S-Adenosyl-L-methionine + Uroporphyrinogen III <=> 2 S-Adenosyl-L-homocysteine + Precorrin 2 (R03194, EC 2.1.1.107). Catalysed by uroporphyrin-III C-methyltransferase / precorrin-2 dehydrogenase / sirohydrochlorin ferrochelatase: cobA (G8D99_11310).
Step 7: Precorrin 2 <=> Sirohydrochlorin. Precorrin 2 + NAD+ <=> Sirohydrochlorin + NADH + H+ (R03947, EC 1.3.1.76). Catalysed by uroporphyrin-III C-methyltransferase / precorrin-2 dehydrogenase / sirohydrochlorin ferrochelatase: cobA.
Step 8: Sirohydrochlorin <=> Siroheme. Siroheme + 2 H+ <=> Fe2+ + Sirohydrochlorin (R02864, EC 4.99.1.4). Catalysed by uroporphyrin-III C-methyltransferase / precorrin-2 dehydrogenase / sirohydrochlorin ferrochelatase: cobA.

PreQ1 biosynthesis, GTP => 7-Aminomethyl-7-deazaguanine (module M00988, complete in this genome)
Step 1: GTP <=> Formamidopyrimidine nucleoside triphosphate. GTP + H2O <=> Formamidopyrimidine nucleoside triphosphate (R00428, EC 3.5.4.16). Catalysed by GTP cyclohydrolase IA: folE (G8D99_04345).
Step 2: Formamidopyrimidine nucleoside triphosphate <=> 2,5-Diaminopyrimidine nucleoside triphosphate. Formamidopyrimidine nucleoside triphosphate + H2O <=> 2,5-Diaminopyrimidine nucleoside triphosphate + Formate (R05046, EC 3.5.4.16). Catalysed by GTP cyclohydrolase IA: folE.
Step 3: 2,5-Diaminopyrimidine nucleoside triphosphate <=> 2,5-Diamino-6-(5'-triphosphoryl-3',4'-trihydroxy-2'-oxopentyl)-amino-4-oxopyrimidine (R05048, EC 3.5.4.16). Catalysed by GTP cyclohydrolase IA: folE.
Step 4: 2,5-Diamino-6-(5'-triphosphoryl-3',4'-trihydroxy-2'-oxopentyl)-amino-4-oxopyrimidine <=> 7,8-Dihydroneopterin 3'-triphosphate. 7,8-Dihydroneopterin 3'-triphosphate + H2O <=> 2,5-Diamino-6-(5'-triphosphoryl-3',4'-trihydroxy-2'-oxopentyl)-amino-4-oxopyrimidine (R04639, EC 3.5.4.16). Catalysed by GTP cyclohydrolase IA: folE.
Step 5: 7,8-Dihydroneopterin 3'-triphosphate <=> 6-Carboxy-5,6,7,8-tetrahydropterin. 7,8-Dihydroneopterin 3'-triphosphate + H2O <=> 6-Carboxy-5,6,7,8-tetrahydropterin + Acetaldehyde + Triphosphate (R09959, EC 4.1.2.50). Catalysed by 6-pyruvoyltetrahydropterin/6-carboxytetrahydropterin synthase: G8D99_06060.
Step 6: 6-Carboxy-5,6,7,8-tetrahydropterin <=> 7-Carboxy-7-carbaguanine. 6-Carboxy-5,6,7,8-tetrahydropterin <=> 7-Carboxy-7-carbaguanine + Ammonia (R10002, EC 4.3.99.3). Catalysed by 7-carboxy-7-deazaguanine synthase: queE (G8D99_10115).
Step 7: 7-Carboxy-7-carbaguanine <=> 7-Cyano-7-carbaguanine. 2 ATP + Ammonia + 7-Carboxy-7-carbaguanine <=> 2 AMP + 2 Diphosphate + 7-Cyano-7-carbaguanine (R09978, EC 6.3.4.20). Catalysed by 7-cyano-7-deazaguanine synthase: queC (G8D99_10125).
Step 8: 7-Cyano-7-carbaguanine <=> 7-Aminomethyl-7-carbaguanine. 7-Aminomethyl-7-carbaguanine + 2 NADP+ <=> 7-Cyano-7-carbaguanine + 2 NADPH + 2 H+ (R07605, EC 1.7.1.13). Catalysed by 7-cyano-7-deazaguanine reductase: queF (G8D99_04830).

Methylcitrate cycle (module M00982, complete in this genome)
Step 1: Oxaloacetate + Propanoyl-CoA <=> 2-Methylcitrate. 2-Methylcitrate + CoA <=> Propanoyl-CoA + Oxaloacetate + H2O (R00931, EC 2.3.3.5). Catalysed by 2-methylcitrate synthase: prpC.
Step 2: 2-Methylcitrate <=> 2-Methyl-trans-aconitate. 2-Methylcitrate <=> 2-Methyl-trans-aconitate + H2O (R11263, EC 4.2.1.117). Catalysed by 2-methylcitrate dehydratase (2-methyl-trans-aconitate forming): acnD (G8D99_02915).
Step 3: 2-Methyl-trans-aconitate <=> (Z)-But-2-ene-1,2,3-tricarboxylate (R11264, EC 5.3.3.-). Catalysed by 2-methylaconitate isomerase: prpF (G8D99_03925).
Step 4: (Z)-But-2-ene-1,2,3-tricarboxylate <=> (2S,3R)-3-Hydroxybutane-1,2,3-tricarboxylate. (2S,3R)-3-Hydroxybutane-1,2,3-tricarboxylate <=> (Z)-But-2-ene-1,2,3-tricarboxylate + H2O (R04425, EC 4.2.1.99). Catalysed by aconitate hydratase 2 / 2-methylisocitrate dehydratase: G8D99_05860.
Step 5: (2S,3R)-3-Hydroxybutane-1,2,3-tricarboxylate <=> Succinate. (2S,3R)-3-Hydroxybutane-1,2,3-tricarboxylate <=> Pyruvate + Succinate (R00409, EC 4.1.3.30). Catalysed by isocitrate/methylisocitrate lyase: G8D99_04015; methylisocitrate lyase: prpB (G8D99_07025).
Step 6: Succinate <=> Fumarate. Reaction R02164 (G8D99_11045, G8D99_11040, sdhC, sdhD), as in step 8 of module M00009.
Step 7: Fumarate <=> (S)-Malate. Reaction R01082 (G8D99_12915, fumC), as in step 9 of module M00009.
Step 8: (S)-Malate <=> Oxaloacetate. Reaction R00342 (G8D99_02165), as in step 10 of module M00009.

Shikimate pathway, phosphoenolpyruvate + erythrose-4P => chorismate (module M00022, complete in this genome)
Step 1: Phosphoenolpyruvate + D-Erythrose 4-phosphate <=> 2-Dehydro-3-deoxy-D-arabino-heptonate 7-phosphate. Phosphoenolpyruvate + D-Erythrose 4-phosphate + H2O <=> 2-Dehydro-3-deoxy-D-arabino-heptonate 7-phosphate + Orthophosphate (R01826, EC 2.5.1.54). Catalysed by 3-deoxy-7-phosphoheptulonate synthase: G8D99_07705, G8D99_09120.
Step 2: 2-Dehydro-3-deoxy-D-arabino-heptonate 7-phosphate <=> 3-Dehydroquinate. 2-Dehydro-3-deoxy-D-arabino-heptonate 7-phosphate <=> 3-Dehydroquinate + Orthophosphate (R03083, EC 4.2.3.4). Catalysed by 3-dehydroquinate synthase: aroB (G8D99_01350).
Step 3: 3-Dehydroquinate <=> 3-Dehydroshikimate. 3-Dehydroquinate <=> 3-Dehydroshikimate + H2O (R03084, EC 4.2.1.10). Catalysed by 3-dehydroquinate dehydratase II: aroQ (G8D99_07375).
Step 4: 3-Dehydroshikimate <=> Shikimate. Shikimate + NADP+ <=> 3-Dehydroshikimate + NADPH + H+ (R02413, EC 1.1.1.25). Catalysed by shikimate dehydrogenase: aroE (G8D99_01720).
Step 5: Shikimate <=> Shikimate 3-phosphate. ATP + Shikimate <=> ADP + Shikimate 3-phosphate (R02412, EC 2.7.1.71). Catalysed by shikimate kinase: aroK (G8D99_01345).
Step 6: Shikimate 3-phosphate <=> 5-O-(1-Carboxyvinyl)-3-phosphoshikimate. Phosphoenolpyruvate + Shikimate 3-phosphate <=> Orthophosphate + 5-O-(1-Carboxyvinyl)-3-phosphoshikimate (R03460, EC 2.5.1.19). Catalysed by cyclohexadieny/prephenate dehydrogenase / 3-phosphoshikimate 1-carboxyvinyltransferase: G8D99_10450.
Step 7: 5-O-(1-Carboxyvinyl)-3-phosphoshikimate <=> Chorismate. 5-O-(1-Carboxyvinyl)-3-phosphoshikimate <=> Chorismate + Orthophosphate (R01714, EC 4.2.3.5). Catalysed by chorismate synthase: aroC (G8D99_07300).

UDP-MurNAc biosynthesis, Fru-6P => UDP-MurNAc (module M00995, complete in this genome)
Step 1: D-Fructose 6-phosphate <=> D-Glucosamine 6-phosphate. L-Glutamine + D-Fructose 6-phosphate <=> L-Glutamate + D-Glucosamine 6-phosphate (R00768, EC 2.6.1.16). Catalysed by glutamine---fructose-6-phosphate transaminase (isomerizing): glmS (G8D99_00410).
Step 2: D-Glucosamine 6-phosphate <=> alpha-D-Glucosamine 1-phosphate. alpha-D-Glucosamine 1-phosphate <=> D-Glucosamine 6-phosphate (R02060, EC 5.4.2.10). Catalysed by phosphoglucosamine mutase: glmM (G8D99_00835).
Step 3: alpha-D-Glucosamine 1-phosphate <=> N-Acetyl-alpha-D-glucosamine 1-phosphate. Acetyl-CoA + alpha-D-Glucosamine 1-phosphate <=> CoA + N-Acetyl-alpha-D-glucosamine 1-phosphate (R05332, EC 2.3.1.157). Catalysed by bifunctional UDP-N-acetylglucosamine pyrophosphorylase / glucosamine-1-phosphate N-acetyltransferase: glmU (G8D99_00415).
Step 4: N-Acetyl-alpha-D-glucosamine 1-phosphate <=> UDP-N-acetyl-alpha-D-glucosamine. UTP + N-Acetyl-alpha-D-glucosamine 1-phosphate <=> Diphosphate + UDP-N-acetyl-alpha-D-glucosamine (R00416, EC 2.7.7.23). Catalysed by bifunctional UDP-N-acetylglucosamine pyrophosphorylase / glucosamine-1-phosphate N-acetyltransferase: glmU.
Step 5: UDP-N-acetyl-alpha-D-glucosamine <=> UDP-N-acetyl-3-(1-carboxyvinyl)-D-glucosamine. Phosphoenolpyruvate + UDP-N-acetyl-alpha-D-glucosamine <=> UDP-N-acetyl-3-(1-carboxyvinyl)-D-glucosamine + Orthophosphate (R00660, EC 2.5.1.7). Catalysed by UDP-N-acetylglucosamine 1-carboxyvinyltransferase: murA (G8D99_12125).
Step 6: UDP-N-acetyl-3-(1-carboxyvinyl)-D-glucosamine <=> UDP-N-acetylmuramate. UDP-N-acetylmuramate + NAD+ <=> UDP-N-acetyl-3-(1-carboxyvinyl)-D-glucosamine + NADH + H+ (R03191, EC 1.3.1.98). Catalysed by UDP-N-acetylmuramate dehydrogenase: murB (G8D99_09255). Alternatively: UDP-N-acetylmuramate + NADP+ <=> UDP-N-acetyl-3-(1-carboxyvinyl)-D-glucosamine + NADPH + H+ (R03192, EC 1.3.1.98). Catalysed by UDP-N-acetylmuramate dehydrogenase: murB.

Tryptophan biosynthesis, chorismate => tryptophan (module M00023, complete in this genome)
Step 1: Chorismate <=> Anthranilate. Chorismate + Ammonia <=> Anthranilate + Pyruvate + H2O (R00985, EC 4.1.3.27). Catalysed by anthranilate synthase component I: trpE (G8D99_14225); anthranilate synthase component II: G8D99_04385. Alternatively: Chorismate + L-Glutamine <=> Anthranilate + Pyruvate + L-Glutamate (R00986, EC 4.1.3.27). Catalysed by anthranilate synthase component I: trpE; anthranilate synthase component II: G8D99_04385.
Step 2: Anthranilate <=> N-(5-Phospho-D-ribosyl)anthranilate. N-(5-Phospho-D-ribosyl)anthranilate + Diphosphate <=> Anthranilate + 5-Phospho-alpha-D-ribose 1-diphosphate (R01073, EC 2.4.2.18). Catalysed by anthranilate phosphoribosyltransferase: trpD (G8D99_04380).
Step 3: N-(5-Phospho-D-ribosyl)anthranilate <=> 1-(2-Carboxyphenylamino)-1-deoxy-D-ribulose 5-phosphate (R03509, EC 5.3.1.24). Catalysed by phosphoribosylanthranilate isomerase: G8D99_02755.
Step 4: 1-(2-Carboxyphenylamino)-1-deoxy-D-ribulose 5-phosphate <=> Indoleglycerol phosphate. 1-(2-Carboxyphenylamino)-1-deoxy-D-ribulose 5-phosphate <=> Indoleglycerol phosphate + CO2 + H2O (R03508, EC 4.1.1.48). Catalysed by indole-3-glycerol phosphate synthase: trpC (G8D99_04375).
Step 5: Indoleglycerol phosphate <=> L-Tryptophan. L-Serine + Indoleglycerol phosphate <=> L-Tryptophan + D-Glyceraldehyde 3-phosphate + H2O (R02722, EC 4.2.1.20). Catalysed by tryptophan synthase alpha chain: G8D99_12280; tryptophan synthase beta chain: trpB (G8D99_02760), trpB (G8D99_08880).

Glyoxylate cycle (module M00012, complete in this genome)
Step 1: Acetyl-CoA + Oxaloacetate <=> Citrate. Reaction R00351 (gltA, prpC), as in step 1 of module M00009.
Step 2: Citrate <=> cis-Aconitate. Reaction R01325 (G8D99_05860), as in step 2 of module M00009.
Step 3: cis-Aconitate <=> Isocitrate. Reaction R01900 (G8D99_05860), as in step 2 of module M00009.
Step 4: Isocitrate <=> Glyoxylate. Isocitrate <=> Succinate + Glyoxylate (R00479, EC 4.1.3.1). Catalysed by isocitrate/methylisocitrate lyase: G8D99_04015.
Step 5: Acetyl-CoA + Glyoxylate <=> (S)-Malate. (S)-Malate + CoA <=> Acetyl-CoA + H2O + Glyoxylate (R00472, EC 2.3.3.9). Catalysed by malate synthase: G8D99_09380.
Step 6: (S)-Malate <=> Oxaloacetate. Reaction R00342 (G8D99_02165), as in step 10 of module M00009.

Threonine biosynthesis, aspartate => homoserine => threonine (module M00018, complete in this genome)
Step 1: L-Aspartate <=> 4-Phospho-L-aspartate. Reaction R00480 (G8D99_05200), as in step 1 of module M00016.
Step 2: 4-Phospho-L-aspartate <=> L-Aspartate 4-semialdehyde. Reaction R02291 (asd), as in step 2 of module M00016.
Step 3: L-Aspartate 4-semialdehyde <=> L-Homoserine. L-Homoserine + NAD+ <=> L-Aspartate 4-semialdehyde + NADH + H+ (R01773, EC 1.1.1.3). Catalysed by homoserine dehydrogenase: G8D99_14390. Alternatively: L-Homoserine + NADP+ <=> L-Aspartate 4-semialdehyde + NADPH + H+ (R01775, EC 1.1.1.3). Catalysed by homoserine dehydrogenase: G8D99_14390.
Step 4: L-Homoserine <=> O-Phospho-L-homoserine. ATP + L-Homoserine <=> ADP + O-Phospho-L-homoserine (R01771, EC 2.7.1.39). Catalysed by phosphoserine / homoserine phosphotransferase: thrH (G8D99_03895); homoserine kinase type II: G8D99_01075.
Step 5: O-Phospho-L-homoserine <=> L-Threonine. O-Phospho-L-homoserine + H2O <=> L-Threonine + Orthophosphate (R01466, EC 4.2.3.1). Catalysed by threonine synthase: G8D99_14395.

Pyrimidine deoxyribonucleotide biosynthesis, UDP => dTTP (module M00938, complete in this genome)
Step 1: UDP <=> dUDP. Reaction R02018 (G8D99_03300, G8D99_03295), as in step 7 of module M00053.
Step 2: dUDP <=> dUTP. Reaction R02331 (ndk), as in step 8 of module M00053.
Step 3: dUTP <=> dUMP. dUTP + H2O <=> dUMP + Diphosphate (R02100, EC 3.6.1.23). Catalysed by dUTP diphosphatase: dut (G8D99_11835).
Step 4: dUMP <=> dTMP. dUMP + 5,10-Methylenetetrahydrofolate <=> Dihydrofolate + dTMP (R02101, EC 2.1.1.45). Catalysed by thymidylate synthase: thyA (G8D99_13040).
Step 5: dTMP <=> dTDP. ATP + dTMP <=> ADP + dTDP (R02094, EC 2.7.4.9). Catalysed by dTMP kinase: G8D99_10060.
Step 6: dTDP <=> dTTP. ATP + dTDP <=> ADP + dTTP (R02093, EC 2.7.4.6). Catalysed by nucleoside-diphosphate kinase: ndk.

Ornithine biosynthesis, glutamate => ornithine (module M00028, complete in this genome)
Step 1: L-Glutamate <=> N-Acetyl-L-glutamate. Acetyl-CoA + L-Glutamate <=> CoA + N-Acetyl-L-glutamate (R00259, EC 2.3.1.1). Catalysed by glutamate N-acetyltransferase / amino-acid N-acetyltransferase: argJ (G8D99_12235); amino-acid N-acetyltransferase: argA (G8D99_00285).
Step 2: N-Acetyl-L-glutamate <=> N-Acetyl-L-glutamate 5-phosphate. ATP + N-Acetyl-L-glutamate <=> ADP + N-Acetyl-L-glutamate 5-phosphate (R02649, EC 2.7.2.8). Catalysed by acetylglutamate kinase: argB (G8D99_11825).
Step 3: N-Acetyl-L-glutamate 5-phosphate <=> N-Acetyl-L-glutamate 5-semialdehyde. N-Acetyl-L-glutamate 5-semialdehyde + Orthophosphate + NADP+ <=> N-Acetyl-L-glutamate 5-phosphate + NADPH + H+ (R03443, EC 1.2.1.38). Catalysed by N-acetyl-gamma-glutamyl-phosphate reductase: G8D99_06985.
Step 4: N-Acetyl-L-glutamate 5-semialdehyde <=> N-Acetylornithine. N-Acetylornithine + 2-Oxoglutarate <=> N-Acetyl-L-glutamate 5-semialdehyde + L-Glutamate (R02283, EC 2.6.1.11). Catalysed by acetylornithine/N-succinyldiaminopimelate aminotransferase: G8D99_05050.
Step 5: N-Acetylornithine <=> L-Ornithine. N-Acetylornithine + L-Glutamate <=> L-Ornithine + N-Acetyl-L-glutamate (R02282, EC 2.3.1.35). Catalysed by glutamate N-acetyltransferase / amino-acid N-acetyltransferase: argJ.

Guanine ribonucleotide biosynthesis, IMP => GDP,GTP (module M00050, complete in this genome)
Step 1: IMP <=> Xanthosine 5'-phosphate. IMP + NAD+ + H2O <=> Xanthosine 5'-phosphate + NADH + H+ (R01130, EC 1.1.1.205). Catalysed by IMP dehydrogenase: guaB (G8D99_00830).
Step 2: Xanthosine 5'-phosphate <=> GMP. ATP + Xanthosine 5'-phosphate + Ammonia <=> AMP + Diphosphate + GMP (R01230, EC 6.3.5.2). Catalysed by GMP synthase (glutamine-hydrolysing): G8D99_06665, guaA (G8D99_14870). Alternatively: ATP + Xanthosine 5'-phosphate + L-Glutamine + H2O <=> AMP + Diphosphate + GMP + L-Glutamate (R01231, EC 6.3.5.2). Catalysed by GMP synthase (glutamine-hydrolysing): G8D99_06665, guaA.
Step 3: GMP <=> GDP. ATP + GMP <=> ADP + GDP (R00332, EC 2.7.4.8). Catalysed by guanylate kinase: gmk (G8D99_13815).
Step 4: GDP <=> GTP. ATP + GDP <=> ADP + GTP (R00330, EC 2.7.4.6). Catalysed by nucleoside-diphosphate kinase: ndk.

Pyrimidine ribonucleotide biosynthesis, UMP => UDP/UTP,CDP/CTP (module M00052, complete in this genome)
Step 1: UMP <=> UDP. ATP + UMP <=> ADP + UDP (R00158, EC 2.7.4.22). Catalysed by uridylate kinase: pyrH (G8D99_07055).
Step 2: UDP <=> UTP. ATP + UDP <=> ADP + UTP (R00156, EC 2.7.4.6). Catalysed by nucleoside-diphosphate kinase: ndk.
Step 3: UTP <=> CTP. ATP + UTP + Ammonia <=> ADP + Orthophosphate + CTP (R00571, EC 6.3.4.2). Catalysed by CTP synthase: G8D99_06825. Alternatively: ATP + UTP + L-Glutamine + H2O <=> ADP + Orthophosphate + CTP + L-Glutamate (R00573, EC 6.3.4.2). Catalysed by CTP synthase: G8D99_06825.
Step 4: CTP <=> CDP. ATP + CDP <=> ADP + CTP (R00570, EC 2.7.4.6). Catalysed by nucleoside-diphosphate kinase: ndk.

Pentose phosphate pathway, non-oxidative phase, fructose-6P => ribose-5P (module M00007, complete in this genome)
Step 1: D-Fructose 6-phosphate + D-Glyceraldehyde 3-phosphate <=> D-Erythrose 4-phosphate + D-Xylulose 5-phosphate (R01067, EC 2.2.1.1). Catalysed by transketolase: tkt (G8D99_06640).
Step 2: D-Erythrose 4-phosphate + D-Fructose 6-phosphate <=> Sedoheptulose 7-phosphate + D-Glyceraldehyde 3-phosphate. Sedoheptulose 7-phosphate + D-Glyceraldehyde 3-phosphate <=> D-Erythrose 4-phosphate + D-Fructose 6-phosphate (R08575, EC 2.2.1.2). Catalysed by transaldolase: tal (G8D99_09315).
Step 3: Sedoheptulose 7-phosphate + D-Glyceraldehyde 3-phosphate <=> D-Ribose 5-phosphate + D-Xylulose 5-phosphate (R01641, EC 2.2.1.1). Catalysed by transketolase: tkt.
Step 4: D-Xylulose 5-phosphate <=> D-Ribulose 5-phosphate. D-Ribulose 5-phosphate <=> D-Xylulose 5-phosphate (R01529, EC 5.1.3.1). Catalysed by ribulose-phosphate 3-epimerase: rpe (G8D99_12015).
Step 5: D-Ribulose 5-phosphate <=> D-Ribose 5-phosphate. D-Ribose 5-phosphate <=> D-Ribulose 5-phosphate (R01056, EC 5.3.1.6). Catalysed by ribose 5-phosphate isomerase A: rpiA (G8D99_06960).

Coenzyme A biosynthesis, pantothenate => CoA (module M00120, complete in this genome)
Step 1: Pantothenate <=> D-4'-Phosphopantothenate. ATP + Pantothenate <=> ADP + D-4'-Phosphopantothenate (R03018, EC 2.7.1.33). Catalysed by type III pantothenate kinase: G8D99_03030.
Step 2: D-4'-Phosphopantothenate <=> (R)-4'-Phosphopantothenoyl-L-cysteine. CTP + D-4'-Phosphopantothenate + L-Cysteine <=> CMP + Diphosphate + (R)-4'-Phosphopantothenoyl-L-cysteine (R04231, EC 6.3.2.5). Catalysed by phosphopantothenoylcysteine decarboxylase / phosphopantothenate---cysteine ligase: coaBC (G8D99_02320).
